GCA_025147485.1 (dienerlab/2026_strain_course): pyrimidine ribonucleosides degradation
Organism: an organism or community that the file does not name
4 reactions and 2 genes.

reaction | equation | compartment | EC | gene rule | PMID
Cytidine aminohydrolase | H+ + H2O + Cytidine => NH3 + Uridine | cytosol | 3.5.4.5 | - | -
Deoxycytidine aminohydrolase | H+ + H2O + Deoxycytidine => NH3 + Deoxyuridine | cytosol | 3.5.4.5 | - | -
deoxyuridine:orthophosphate 2-deoxy-D-ribosyltransferase | Phosphate + Deoxyuridine <=> Uracil + deoxyribose-1-phosphate | cytosol | 2.4.2.1 | CP102263_1_1694 or CP102263_1_1890 | -
5'-deoxy-5-fluorocytidine aminohydrolase | H+ + H2O + 5'-Deoxy-5-fluorocytidine => NH3 + Doxifluridine | cytosol | 3.5.4.5 | - | -

Genes: CP102263_1_1694, CP102263_1_1890